AGORA2 Citrobacter freundii UCI 31: Starch and sucrose metabolism
Organism: Citrobacter freundii UCI 31
26 reactions and 17 genes.

reaction | equation | compartment | EC | gene rule | PMID
BGLA: 1,4-beta-D-Glucan glucohydrolase | cellobiose + Water -> 2 D-glucose | cytosol | 3.2.1.21 | g.212102.CDS.4379 | -
MADGBG: beta-glucosidase (methyl-alpha-D-glucoside) | Water + alpha-Methyl-D-glucoside <-> D-glucose + methanol | cytosol | 3.2.1.21 | g.212102.CDS.4379 | -
MBDGBG: beta-glucosidase | Water + beta-Methylglucoside <-> D-glucose + methanol | cytosol | 3.2.1.21 | g.212102.CDS.4379 | -
MLTP4: Maltose phosphorylase | Maltose + hydrogenphosphate <-> beta D-Glucose 1-phosphate + D-glucose | cytosol | 2.4.1.8 | g.212102.CDS.2560 and g.212102.CDS.2560 | -
TREGLUDR2: alpha,alpha-Trehalose:orthophosphate beta-D-glucosyltransferase | hydrogenphosphate + Trehalose <-> beta D-Glucose 1-phosphate + D-glucose | cytosol | 2.4.1.64 | g.212102.CDS.2560 and g.212102.CDS.2560 | -
CELLBK: beta-glucoside kinase, cellobiose kinase | ATP + cellobiose -> 6-Phospho-beta-D-glucosyl-(1,4)-D-glucose + ADP + proton | cytosol | - | g.212102.CDS.1590 | -
FFSD: beta-fructofuranosidase | Water + Sucrose 6-phosphate -> D-Fructose + D-Glucose 6-phosphate | cytosol | 3.2.1.26 | - | -
TRE6PS: alpha,alpha-trehalose-phosphate synthase (UDP-forming) | D-Glucose 6-phosphate + UDPglucose -> proton + alpha,alpha-Trehalose 6-phosphate + UDP | cytosol | 2.4.1.15 | g.212102.CDS.2923 | -
TRE6PH: trehalose-6-phosphate hydrolase | Water + alpha,alpha-Trehalose 6-phosphate -> D-Glucose 6-phosphate + D-glucose | cytosol | 3.2.1.93 | g.212102.CDS.678 | -
TRE6PP: trehalose-phosphatase | Water + alpha,alpha-Trehalose 6-phosphate -> hydrogenphosphate + Trehalose | cytosol | 3.1.3.12 | g.212102.CDS.2810 | -
MTI: maltose trehalose isomerase | Trehalose <-> Maltose | cytosol | 5.4.99.16 | g.212102.CDS.3893 | -
AMALT1: Amylomaltase (maltotriose) | Maltose + maltotriose -> D-glucose + Maltotetraose | cytosol | 2.4.1.25 | g.212102.CDS.4978 | -
AMALT2: Amylomaltase (maltotetraose) | Maltose + Maltotetraose -> D-glucose + maltopentaose | cytosol | 2.4.1.25 | g.212102.CDS.4978 | -
AMALT3: Amylomaltase (maltopentaose) | Maltose + maltopentaose -> D-glucose + Maltohexaose | cytosol | 2.4.1.25 | g.212102.CDS.4978 | -
AMALT4: Amylomaltase (maltohexaose) | Maltose + Maltohexaose -> D-glucose + maltoheptaose | cytosol | 2.4.1.25 | g.212102.CDS.4978 | -
MLTP3: Maltodextrin phosphorylase (maltoheptaose) | maltoheptaose + hydrogenphosphate <-> D-Glucose 1-phosphate + Maltohexaose | cytosol | 2.4.1.1 | g.212102.CDS.4087 | -
G16BPS: 3 phospho D glyceroyl phosphate alpha D glucose 1 phosphate 6 phosphotransferase | 3-Phospho-D-glyceroyl phosphate + D-Glucose 1-phosphate <-> 3-Phospho-D-glycerate + Alpha-D-Glucose 1,6-bisphosphate | cytosol | - | g.212102.CDS.4658 | -
MLTP1: Maltodextrin phosphorylase (maltopentaose) | maltopentaose + hydrogenphosphate <-> D-Glucose 1-phosphate + Maltotetraose | cytosol | 2.4.1.1 | g.212102.CDS.4087 | -
MLTP2: Maltodextrin phosphorylase (maltohexaose) | Maltohexaose + hydrogenphosphate <-> D-Glucose 1-phosphate + maltopentaose | cytosol | 2.4.1.1 | g.212102.CDS.4087 | -
MALT: Alpha-Glucosidase | Water + Maltose -> 2 D-glucose | cytosol | 3.2.1.20 | g.212102.CDS.248 | -
MALTATr: maltose O-acetyltransferase | Acetyl-CoA + Maltose <-> Acetyl-maltose + Coenzyme A | cytosol | 2.3.1.79 | g.212102.CDS.851 | -
TREH: Alpha, Alpha-Trehalase | Water + Trehalose -> 2 D-glucose | cytosol | 3.2.1.28 | g.212102.CDS.2959 or g.212102.CDS.4134 | -
GLCS1: glycogen synthase (ADPGlc) | ADP alpha-D-glucoside(2-) -> ADP + Glycogen + proton | cytosol | 2.4.1.21 | g.212102.CDS.4042 | -
GLCP: glycogen phosphorylase | Glycogen + hydrogenphosphate -> D-Glucose 1-phosphate | cytosol | - | g.212102.CDS.4087 or g.212102.CDS.4894 | -
MALT6PH: maltose-6-phosphate hydrolase | Water + Maltose 6-phosphate -> D-Glucose 6-phosphate + D-glucose | cytosol | 3.2.1.122 | - | -
UDPGP: UDPglucose Pyrophosphohydrolase | Water + UDPglucose -> D-Glucose 1-phosphate + 2 proton + UMP | cytosol | 3.6.1.45, 3.6.1.8, 3.6.1.9 | g.212102.CDS.796 | -